Biosynthesis of secondary metabolites - Pseudomonas promysalinigenes (part 2 of 2)
KEGG pathway pprg01110
Organism: Pseudomonas promysalinigenes (Prokaryotes > Bacteria > other Gammaproteobacteria > Pseudomonas)
Derived from the reference map by orthology, which does not show that the pathway is active here.
Only part of this genome's gene assignments is listed here.

Further reactions:
* L-Methionine <=> S-Adenosyl-L-methionine. Orthophosphate + Diphosphate + S-Adenosyl-L-methionine <=> ATP + L-Methionine + H2O (R00177, EC 2.5.1.6). Catalysed by S-adenosylmethionine synthetase: metK (HU725_020845).
* 2-Dehydro-3-deoxy-D-arabino-heptonate 7-phosphate <=> 3-Dehydroquinate. 2-Dehydro-3-deoxy-D-arabino-heptonate 7-phosphate <=> 3-Dehydroquinate + Orthophosphate (R03083, EC 4.2.3.4). Catalysed by 3-dehydroquinate synthase: aroB (HU725_021425).
* 3-Dehydroquinate <=> 3-Dehydroshikimate. 3-Dehydroquinate <=> 3-Dehydroshikimate + H2O (R03084, EC 4.2.1.10). Catalysed by 3-dehydroquinate dehydratase II: aroQ (HU725_009145), aroQ (HU725_012320), aroQ (HU725_020055).
* 5-O-(1-Carboxyvinyl)-3-phosphoshikimate <=> Chorismate. 5-O-(1-Carboxyvinyl)-3-phosphoshikimate <=> Chorismate + Orthophosphate (R01714, EC 4.2.3.5). Catalysed by chorismate synthase: aroC (HU725_006540).
* L-4-Hydroxyphenylglycine + L-Arginine + L-Serine <=> Nocardicin G. 5 ATP + 3 L-4-Hydroxyphenylglycine + L-Arginine + L-Serine + H2O <=> 5 AMP + 5 Diphosphate + Nocardicin G + L-4-Hydroxyphenylglycyl-L-arginine (R10880). Catalysed by MbtH protein: HU725_009375.
* 4-Chloro-L-lysine <=> 2-Amino-4-chloro-4-pentenoic acid. 4-Chloro-L-lysine + Reduced acceptor + Oxygen <=> 2-Amino-4-chloro-4-pentenoic acid + Acceptor + Formaldehyde + Ammonia + H2O (R12408, EC 1.14.99.-). Catalysed by 4-chloro-allylglycine synthase: HU725_001645.
* 3-Methyl-2-oxobutanoic acid <=> 2-Dehydropantoate. 5,10-Methylenetetrahydrofolate + 3-Methyl-2-oxobutanoic acid + H2O <=> Tetrahydrofolate + 2-Dehydropantoate (R01226, EC 2.1.2.11). Catalysed by 3-methyl-2-oxobutanoate hydroxymethyltransferase: panB (HU725_003415), panB (HU725_012540).
* (R)-Pantoate + beta-Alanine <=> Pantothenate. ATP + (R)-Pantoate + beta-Alanine <=> AMP + Diphosphate + Pantothenate (R02473, EC 6.3.2.1). Catalysed by pantoate--beta-alanine ligase: panC (HU725_003410).
* L-Arogenate <=> L-Phenylalanine. L-Arogenate <=> L-Phenylalanine + H2O + CO2 (R00691, EC 4.2.1.51). Catalysed by chorismate mutase / prephenate dehydratase: pheA.
* L-Glutamate + L-Cysteine => gamma-L-Glutamyl-L-cysteine. ATP + L-Glutamate + L-Cysteine <=> ADP + Orthophosphate + gamma-L-Glutamyl-L-cysteine (R00894, EC 6.3.2.2). Catalysed by glutamate---cysteine ligase: gshA (HU725_001110).
* trans,trans-Farnesyl diphosphate <=> di-trans,poly-cis-Undecaprenyl diphosphate. trans,trans-Farnesyl diphosphate + 8 Isopentenyl diphosphate <=> di-trans,poly-cis-Undecaprenyl diphosphate + 8 Diphosphate (R06447, EC 2.5.1.31). Catalysed by undecaprenyl diphosphate synthase: uppS (HU725_017580).
* trans,trans-Farnesyl diphosphate <=> all-trans-Octaprenyl diphosphate. trans,trans-Farnesyl diphosphate + 5 Isopentenyl diphosphate <=> all-trans-Octaprenyl diphosphate + 5 Diphosphate (R09248, EC 2.5.1.90). Catalysed by octaprenyl-diphosphate synthase: HU725_019495.
* Acyl-carrier protein + Malonyl-CoA <=> Malonyl-[acyl-carrier protein]. Malonyl-CoA + Acyl-carrier protein <=> CoA + Malonyl-[acyl-carrier protein] (R01626, EC 2.3.1.39). Catalysed by [acyl-carrier-protein] S-malonyltransferase: fabD (HU725_006965).
* Acetyl-CoA <=> Malonyl-CoA. ATP + Acetyl-CoA + HCO3- <=> ADP + Orthophosphate + Malonyl-CoA (R00742, EC 6.4.1.2). Catalysed by acetyl-CoA carboxylase, biotin carboxylase subunit: accC (HU725_020065); acetyl-CoA carboxylase carboxyl transferase subunit alpha: accA (HU725_017520); acetyl-CoA carboxylase carboxyl transferase subunit beta: accD (HU725_007170); acetyl-CoA carboxylase biotin carboxyl carrier protein: accB (HU725_020060).
* Propanoyl-CoA + Acetyl-CoA <=> 2-Methylacetoacetyl-CoA. Propanoyl-CoA + Acetyl-CoA <=> CoA + 2-Methylacetoacetyl-CoA (R00927, EC 2.3.1.16). Catalysed by acetyl-CoA acyltransferase: fadA.
* cis-beta-D-Glucosyl-2-hydroxycinnamate <=> cis-2-Hydroxycinnamate. cis-beta-D-Glucosyl-2-hydroxycinnamate + H2O <=> cis-2-Hydroxycinnamate + D-Glucose (R04998, EC 3.2.1.21). Catalysed by beta-glucosidase: bglX (HU725_004815).
* Acetaldehyde <=> Acetate. Acetaldehyde + NADP+ + H2O <=> Acetate + NADPH + H+ (R00711, EC 1.2.1.-). Catalysed by aldehyde dehydrogenase: HU725_002715.
* Malonyl-CoA <=> Dodecanoyl-[acyl-carrier protein]. Malonyl-CoA + Acetyl-CoA <=> Dodecanoyl-[acyl-carrier protein] (R11671). Catalysed by [acyl-carrier-protein] S-malonyltransferase: fabD.
* 4-Hydroxybenzoyl-CoA <=> 4-Hydroxybenzoate. 4-Hydroxybenzoyl-CoA + H2O <=> 4-Hydroxybenzoate + CoA (R01301, EC 3.1.2.23). Catalysed by 4-hydroxybenzoyl-CoA thioesterase: ybgC (HU725_017160).
* Pyruvate <=> Phosphoenolpyruvate. ATP + Pyruvate + H2O <=> AMP + Phosphoenolpyruvate + Orthophosphate (R00199, EC 2.7.9.2). Catalysed by pyruvate, water dikinase: ppsA (HU725_007380).
* Pyruvate <=> Phosphoenolpyruvate. ATP + Pyruvate <=> ADP + Phosphoenolpyruvate (R00200, EC 2.7.1.40). Catalysed by pyruvate kinase: pyk (HU725_004610), pyk (HU725_015680).
* Pyruvate <=> Acetyl-CoA. Pyruvate + CoA + NAD+ <=> Acetyl-CoA + CO2 + NADH + H+ (R00209, EC 1.2.1.104). Catalysed by pyruvate dehydrogenase E1 component: aceE (HU725_001690); dihydrolipoyl dehydrogenase: lpdA.
* 4-Coumarate <=> 4-Hydroxystyrene. 4-Coumarate <=> 4-Hydroxystyrene + CO2 (R02952, EC 4.1.1.102). Catalysed by flavin prenyltransferase: ubiX.
* Sinapyl alcohol <=> Syringyl lignin (R03919, EC 1.11.1.21). Catalysed by catalase-peroxidase: katG (HU725_009655).
* L-Tyrosine <=> 3-(4-Hydroxyphenyl)pyruvate. L-Tyrosine + 2-Oxoglutarate <=> 3-(4-Hydroxyphenyl)pyruvate + L-Glutamate (R00734, EC 2.6.1.9). Catalysed by histidinol-phosphate aminotransferase: hisC.
* Coniferyl alcohol <=> Guaiacyl lignin (R02596, EC 1.11.1.21). Catalysed by catalase-peroxidase: katG.
* 4-Coumaryl alcohol <=> p-Hydroxyphenyl lignin (R04007, EC 1.11.1.21). Catalysed by catalase-peroxidase: katG.
* Dimethylallyl diphosphate <=> tRNA containing 6-isopentenyladenosine. Dimethylallyl diphosphate + tRNA adenine <=> Diphosphate + tRNA containing 6-isopentenyladenosine (R01122, EC 2.5.1.75). Catalysed by tRNA dimethylallyltransferase: miaA (HU725_020490).
* Dimethylallyl diphosphate <=> 1-Hydroxy-2-methyl-2-butenyl 4-diphosphate. Dimethylallyl diphosphate + 2 Oxidized ferredoxin + H2O <=> 1-Hydroxy-2-methyl-2-butenyl 4-diphosphate + 2 Reduced ferredoxin + 2 H+ (R08210, EC 1.17.7.4). Catalysed by 4-hydroxy-3-methylbut-2-en-1-yl diphosphate reductase: ispH.
* Menaquinone <=> Menaquinol. Menaquinone + H+ + NADH <=> Menaquinol + NAD+ (R02964, EC 1.6.5.2). Catalysed by NAD(P)H dehydrogenase (quinone): wrbA (HU725_005640).
* Phylloquinol <=> Phylloquinone. Phylloquinone + NADH + H+ <=> Phylloquinol + NAD+ (R03816, EC 1.6.5.2). Catalysed by NAD(P)H dehydrogenase (quinone): wrbA.
* L-Valine <=> 3-Methyl-2-oxobutanoic acid. L-Valine + Pyruvate <=> 3-Methyl-2-oxobutanoic acid + L-Alanine (R01215, EC 2.6.1.66). Catalysed by alanine-synthesizing transaminase: HU725_006725.
* 2-Oxoglutarate <=> Succinyl-CoA. 2-Oxoglutarate + CoA + NAD+ <=> Succinyl-CoA + CO2 + NADH + H+ (R08549, EC 1.2.1.105). Catalysed by dihydrolipoyl dehydrogenase: lpdA; 2-oxoglutarate dehydrogenase E2 component (dihydrolipoamide succinyltransferase): odhB (HU725_015110).
* L-Glutamate <=> 2-Oxoglutarate. 2 L-Glutamate + NADP+ <=> L-Glutamine + 2-Oxoglutarate + NADPH + H+ (R00114, EC 1.4.1.13). Catalysed by glutamate synthase (NADPH) large chain: gltB (HU725_021415).
* L-Glutamate <=> L-Glutamyl 5-phosphate. ATP + L-Glutamate <=> ADP + L-Glutamyl 5-phosphate (R00239, EC 2.7.2.11). Catalysed by glutamate 5-kinase: proB (HU725_019475).
* L-Glutamate <=> N-Acetyl-L-glutamate. Acetyl-CoA + L-Glutamate <=> CoA + N-Acetyl-L-glutamate (R00259, EC 2.3.1.1). Catalysed by glutamate N-acetyltransferase / amino-acid N-acetyltransferase: argJ (HU725_004370); amino-acid N-acetyltransferase: argA (HU725_021915).
* N-Acetyl-L-glutamate <=> N-Acetyl-L-glutamate 5-phosphate. ATP + N-Acetyl-L-glutamate <=> ADP + N-Acetyl-L-glutamate 5-phosphate (R02649, EC 2.7.2.8). Catalysed by acetylglutamate kinase: argB (HU725_022305).
* L-Glutamate + L-Aspartate 4-semialdehyde <=> 2-Oxoglutarate + L-2,4-Diaminobutanoate (R06977, EC 2.6.1.76). Catalysed by diaminobutyrate-2-oxoglutarate transaminase: HU725_015300.
* Uroporphyrinogen I <=> Coproporphyrinogen I. Uroporphyrinogen I <=> Coproporphyrinogen I + 4 CO2 (R04972, EC 4.1.1.37). Catalysed by uroporphyrinogen decarboxylase: hemE.
* Heme <=> Heme O. Heme + H2O + trans,trans-Farnesyl diphosphate <=> Heme O + Diphosphate (R07411, EC 2.5.1.141). Catalysed by heme o synthase: cyoE (HU725_000310), cyoE (HU725_018885).
* Heme O <=> Heme A. Heme O + H2O + 2 Acceptor <=> Heme A + 2 Reduced acceptor (R07412, EC 1.17.99.9). Catalysed by heme a synthase: HU725_000305.
* 3-Phospho-D-glycerate <=> 3-Phosphonooxypyruvate. 3-Phospho-D-glycerate + NAD+ <=> 3-Phosphonooxypyruvate + NADH + H+ (R01513, EC 1.1.1.95). Catalysed by D-3-phosphoglycerate dehydrogenase / 2-oxoglutarate reductase: HU725_013010, serA (HU725_021770).
* L-Serine <=> Pyruvate. L-Serine <=> Pyruvate + Ammonia (R00220, EC 4.3.1.17, 4.3.1.19). Catalysed by L-serine dehydratase: HU725_001440; threonine dehydratase: ilvA (HU725_010425), ilvA (HU725_021740); L-serine/L-threonine ammonia-lyase: HU725_009895.
* L-Serine <=> O-Phospho-L-serine. O-Phospho-L-serine + H2O <=> L-Serine + Orthophosphate (R00582, EC 3.1.3.3). Catalysed by phosphoserine phosphatase: serB (HU725_020560).
* O-Phospho-L-serine <=> 3-Phosphonooxypyruvate. O-Phospho-L-serine + 2-Oxoglutarate <=> 3-Phosphonooxypyruvate + L-Glutamate (R04173, EC 2.6.1.52). Catalysed by phosphoserine aminotransferase: serC (HU725_006225).
* L-Cystathionine <=> L-Cysteine. L-Cystathionine + H2O <=> L-Cysteine + Ammonia + 2-Oxobutanoate (R01001, EC 4.4.1.1). Catalysed by cystathionine gamma-lyase: HU725_016915.
* L-Homocysteine <=> L-Methionine. 5-Methyltetrahydrofolate + L-Homocysteine <=> Tetrahydrofolate + L-Methionine (R00946, EC 2.1.1.13). Catalysed by 5-methyltetrahydrofolate--homocysteine methyltransferase: metH (HU725_009055).
* 2-(2'-Methylthio)ethylmalic acid <=> 3-(2'-Methylthio)ethylmalic acid (R08620, EC 4.2.1.170). Catalysed by 3-isopropylmalate/(R)-2-methylmalate dehydratase large subunit: leuC.
* 2-Phospho-D-glycerate <=> Phosphoenolpyruvate. 2-Phospho-D-glycerate <=> Phosphoenolpyruvate + H2O (R00658, EC 4.2.1.11). Catalysed by enolase 1/2/3: eno (HU725_017505).
* 2-Phospho-D-glycerate <=> 3-Phospho-D-glycerate (R01518, EC 5.4.2.12). Catalysed by 2,3-bisphosphoglycerate-independent phosphoglycerate mutase: gpmI (HU725_021315).
* Ammonia <=> Carbamoyl phosphate. ATP + Ammonia + HCO3- <=> ADP + Carbamoyl phosphate + H2O (R00150, EC 2.7.2.2). Catalysed by carbamate kinase: arcC (HU725_018225).
* Ammonia <=> L-Glutamine. L-Glutamine + H2O <=> L-Glutamate + Ammonia (R00256, EC 3.5.1.2, 3.5.1.38, 6.3.5.5). Catalysed by glutaminase: glsB (HU725_013085); carbamoyl-phosphate synthase large subunit: carB; carbamoyl-phosphate synthase small subunit: carA; glutamin-(asparagin-)ase: HU725_013390.
* L-Proline <=> (S)-1-Pyrroline-5-carboxylate. L-Proline + Quinone <=> (S)-1-Pyrroline-5-carboxylate + Hydroquinone (R01253, EC 1.5.5.2). Catalysed by RHH-type transcriptional regulator, proline utilization regulon repressor / proline dehydrogenase / delta 1-pyrroline-5-carboxylate dehydrogenase: putA (HU725_020735).
* ATP + Glycerol <=> ADP + sn-Glycerol 3-phosphate (R00847, EC 2.7.1.30). Catalysed by glycerol kinase: glpK (HU725_005125).
* CDP-diacylglycerol <=> Phosphatidylserine. CDP-diacylglycerol + L-Serine <=> CMP + Phosphatidylserine (R01800, EC 2.7.8.8). Catalysed by CDP-diacylglycerol---serine O-phosphatidyltransferase: pssA (HU725_012905); CDP-diacylglycerol---serine O-phosphatidyltransferase: pssA (HU725_003530).
* Phosphatidylserine <=> Phosphatidylethanolamine. Phosphatidylserine <=> Phosphatidylethanolamine + CO2 (R02055, EC 4.1.1.65). Catalysed by phosphatidylserine decarboxylase: psd (HU725_020555).
* 1,2-Diacyl-sn-glycerol <=> Phosphatidate. ATP + 1,2-Diacyl-sn-glycerol <=> ADP + Phosphatidate (R02240, EC 2.7.1.107). Catalysed by diacylglycerol kinase (ATP): HU725_017300.
* ADP <=> ATP. ATP + NDP <=> ADP + Nucleoside triphosphate (R00331, EC 2.7.4.6). Catalysed by nucleoside-diphosphate kinase: ndk (HU725_018725).
* N-Acetyl-L-glutamate 5-semialdehyde <=> N-Acetyl-L-glutamate 5-phosphate. N-Acetyl-L-glutamate 5-semialdehyde + Orthophosphate + NADP+ <=> N-Acetyl-L-glutamate 5-phosphate + NADPH + H+ (R03443, EC 1.2.1.38). Catalysed by N-acetyl-gamma-glutamyl-phosphate reductase: argC (HU725_002150), argC (HU725_012715).
* L-Ornithine <=> Putrescine. L-Ornithine <=> Putrescine + CO2 (R00670, EC 4.1.1.17). Catalysed by ornithine decarboxylase: HU725_018650.
* sn-Glycerol 3-phosphate <=> Glycerone phosphate. sn-Glycerol 3-phosphate + FAD <=> Glycerone phosphate + FADH2 (R00848, EC 1.1.5.3). Catalysed by glycerol-3-phosphate dehydrogenase: glpD (HU725_005115).
* sn-Glycerol 3-phosphate <=> 1-Acyl-sn-glycerol 3-phosphate. sn-Glycerol 3-phosphate + Acyl-CoA <=> 1-Acyl-sn-glycerol 3-phosphate + CoA (R00851, EC 2.3.1.15). Catalysed by glycerol-3-phosphate O-acyltransferase: plsB (HU725_017675).
* sn-Glycerol 3-phosphate <=> 1-Acyl-sn-glycerol 3-phosphate. Acyl phosphate + sn-Glycerol 3-phosphate <=> 1-Acyl-sn-glycerol 3-phosphate + Orthophosphate (R12241, EC 2.3.1.275). Catalysed by acyl phosphate:glycerol-3-phosphate acyltransferase: plsY (HU725_001955).
* D-Ribulose 5-phosphate <=> D-Xylulose 5-phosphate (R01529, EC 5.1.3.1). Catalysed by ribulose-phosphate 3-epimerase: rpe (HU725_002075).
* 2-Polyprenyl-6-methoxyphenol <=> 2-Polyprenyl-6-methoxy-1,4-benzoquinone. 2-Polyprenyl-6-methoxyphenol + Oxygen <=> 2-Polyprenyl-6-methoxy-1,4-benzoquinone + H2O (R08773, EC 1.14.13.-). Catalysed by 2-octaprenyl-6-methoxyphenol hydroxylase: ubiH.
* 2-Polyprenyl-6-methoxy-1,4-benzoquinone <=> 2-Polyprenyl-3-methyl-6-methoxy-1,4-benzoquinone. 2-Polyprenyl-6-methoxy-1,4-benzoquinone + S-Adenosyl-L-methionine <=> 2-Polyprenyl-3-methyl-6-methoxy-1,4-benzoquinone + S-Adenosyl-L-homocysteine (R08774). Catalysed by demethylmenaquinone methyltransferase / 2-methoxy-6-polyprenyl-1,4-benzoquinol methylase: ubiE.
* 2-Polyprenyl-3-methyl-6-methoxy-1,4-benzoquinone <=> 2-Polyprenyl-3-methyl-5-hydroxy-6-methoxy-1,4-benzoquinone. 2-Polyprenyl-3-methyl-6-methoxy-1,4-benzoquinone + Reduced acceptor + Oxygen <=> 2-Polyprenyl-3-methyl-5-hydroxy-6-methoxy-1,4-benzoquinone + Acceptor + H2O (R08775, EC 1.14.13.-). Catalysed by 3-demethoxyubiquinol 3-hydroxylase: coq7.
* D-Fructose 1,6-bisphosphate <=> Glycerone phosphate + D-Glyceraldehyde 3-phosphate (R01068, EC 4.1.2.13). Catalysed by fructose-bisphosphate aldolase, class II: fba (HU725_020810).
* D-Glyceraldehyde 3-phosphate <=> Glycerone phosphate (R01015, EC 5.3.1.1). Catalysed by triosephosphate isomerase (TIM): tpiA (HU725_003320).
* D-Glyceraldehyde 3-phosphate <=> 3-Phospho-D-glyceroyl phosphate. D-Glyceraldehyde 3-phosphate + Orthophosphate + NAD+ <=> 3-Phospho-D-glyceroyl phosphate + NADH + H+ (R01061, EC 1.2.1.12). Catalysed by glyceraldehyde 3-phosphate dehydrogenase (phosphorylating): HU725_007685, gap (HU725_018175).
* D-Glyceraldehyde 3-phosphate + D-Fructose 6-phosphate <=> D-Erythrose 4-phosphate + D-Xylulose 5-phosphate. D-Fructose 6-phosphate + D-Glyceraldehyde 3-phosphate <=> D-Erythrose 4-phosphate + D-Xylulose 5-phosphate (R01067, EC 2.2.1.1). Catalysed by transketolase: tkt (HU725_020835).
* D-Glyceraldehyde 3-phosphate + Sedoheptulose 7-phosphate <=> D-Xylulose 5-phosphate + D-Ribose 5-phosphate. Sedoheptulose 7-phosphate + D-Glyceraldehyde 3-phosphate <=> D-Ribose 5-phosphate + D-Xylulose 5-phosphate (R01641, EC 2.2.1.1). Catalysed by transketolase: tkt.
* D-Ribose 5-phosphate <=> D-Ribulose 5-phosphate (R01056, EC 5.3.1.6). Catalysed by ribose 5-phosphate isomerase A: rpiA (HU725_021745).
* D-Glyceraldehyde 3-phosphate + Sedoheptulose 7-phosphate <=> D-Erythrose 4-phosphate + D-Fructose 6-phosphate. Sedoheptulose 7-phosphate + D-Glyceraldehyde 3-phosphate <=> D-Erythrose 4-phosphate + D-Fructose 6-phosphate (R08575, EC 2.2.1.2). Catalysed by transaldolase: tal (HU725_007775).
* 2-Oxoadipate <=> Glutaryl-CoA. 2-Oxoadipate + CoA + NAD+ <=> Glutaryl-CoA + CO2 + NADH + H+ (R01933, EC 1.2.1.-). Catalysed by dihydrolipoyl dehydrogenase: lpdA; 2-oxoglutarate dehydrogenase E2 component (dihydrolipoamide succinyltransferase): odhB.
* Glutaryl-CoA <=> Crotonoyl-CoA. Glutaryl-CoA + Electron-transferring flavoprotein <=> Crotonoyl-CoA + Reduced electron-transferring flavoprotein + CO2 (R02488, EC 1.3.8.6). Catalysed by glutaryl-CoA dehydrogenase: HU725_000560.
* Indole <=> L-Tryptophan. L-Serine + Indole <=> L-Tryptophan + H2O (R00674, EC 4.2.1.20). Catalysed by tryptophan synthase alpha chain: trpA; tryptophan synthase beta chain: trpB.
* Urea <=> Urea-1-carboxylate. ATP + Urea + HCO3- <=> ADP + Orthophosphate + Urea-1-carboxylate (R00774, EC 6.3.4.6). Catalysed by urea/guanidine carboxylase: HU725_009855.
* L-Arginine <=> L-Citrulline. L-Arginine + H2O <=> L-Citrulline + Ammonia (R00552, EC 3.5.3.6). Catalysed by arginine deiminase: arcA (HU725_018215).
* L-Arginine <=> Agmatine. L-Arginine <=> Agmatine + CO2 (R00566, EC 4.1.1.19). Catalysed by arginine decarboxylase: speA (HU725_020020).
* Agmatine <=> Putrescine. Agmatine + H2O <=> Putrescine + Urea (R01157, EC 3.5.3.11). Catalysed by agmatinase: speB (HU725_013550).
* (S)-Malate <=> Oxaloacetate. (S)-Malate + Quinone <=> Oxaloacetate + Hydroquinone (R00361, EC 1.1.5.4). Catalysed by malate dehydrogenase (quinone): mqo (HU725_016990), mqo (HU725_019215).
* D-Glucose 1-phosphate <=> alpha-D-Glucose 6-phosphate (R00959, EC 5.4.2.2). Catalysed by phosphoglucomutase: pgm (HU725_012115).
* alpha-D-Glucose 6-phosphate <=> beta-D-Glucose 6-phosphate (R02739, EC 5.3.1.9). Catalysed by glucose-6-phosphate isomerase: pgi (HU725_003405).
* beta-D-Glucose 6-phosphate <=> D-Glucono-1,5-lactone 6-phosphate. beta-D-Glucose 6-phosphate + NADP+ <=> D-Glucono-1,5-lactone 6-phosphate + NADPH + H+ (R02736, EC 1.1.1.363, 1.1.1.49). Catalysed by glucose-6-phosphate 1-dehydrogenase: zwf (HU725_008555), zwf (HU725_018110), zwf (HU725_022615).
* D-Glucono-1,5-lactone 6-phosphate <=> 6-Phospho-D-gluconate. D-Glucono-1,5-lactone 6-phosphate + H2O <=> 6-Phospho-D-gluconate (R02035, EC 3.1.1.31). Catalysed by 6-phosphogluconolactonase: pgl (HU725_018105).
* 6-Phospho-D-gluconate <=> D-Ribulose 5-phosphate. 6-Phospho-D-gluconate + NADP+ <=> D-Ribulose 5-phosphate + CO2 + NADPH + H+ (R01528, EC 1.1.1.44). Catalysed by 6-phosphogluconate dehydrogenase: gnd (HU725_008550).
* 6-Phospho-D-gluconate <=> D-Ribulose 5-phosphate. 6-Phospho-D-gluconate + NAD+ <=> D-Ribulose 5-phosphate + CO2 + NADH + H+ (R10221, EC 1.1.1.343). Catalysed by 6-phosphogluconate dehydrogenase: gnd.
* beta-D-Glucose 6-phosphate <=> D-Glucono-1,5-lactone 6-phosphate. beta-D-Glucose 6-phosphate + NAD+ <=> D-Glucono-1,5-lactone 6-phosphate + NADH + H+ (R10907, EC 1.1.1.363). Catalysed by glucose-6-phosphate 1-dehydrogenase: zwf.
* alpha-D-Glucose 6-phosphate <=> beta-D-Fructose 6-phosphate (R02740, EC 5.3.1.9). Catalysed by glucose-6-phosphate isomerase: pgi.
* alpha-D-Glucose 6-phosphate <=> D-Fructose 6-phosphate (R13199, EC 5.3.1.9). Catalysed by glucose-6-phosphate isomerase: pgi.
* D-Glucose 1-phosphate <=> D-Glucose 6-phosphate (R08639, EC 5.4.2.2). Catalysed by phosphoglucomutase: pgm.
* D-Gluconic acid <=> 6-Phospho-D-gluconate. ATP + D-Gluconic acid <=> ADP + 6-Phospho-D-gluconate (R01737, EC 2.7.1.12). Catalysed by gluconokinase: HU725_011680.
* D-Glucose 6-phosphate <=> D-Fructose 6-phosphate (R00771, EC 5.3.1.9). Catalysed by glucose-6-phosphate isomerase: pgi.
* Starch <=> D-Glucose 1-phosphate. Starch + Orthophosphate <=> Amylose + D-Glucose 1-phosphate (R02111, EC 2.4.1.1). Catalysed by glycogen phosphorylase: HU725_021235; 4-alpha-glucanotransferase: malQ (HU725_008525).
* Starch <=> Maltose + Dextrin. Starch <=> Dextrin + Maltose (R02112, EC 3.2.1.1). Catalysed by maltose alpha-D-glucosyltransferase / alpha-amylase: treS (HU725_008490).
* Maltodextrin <=> Maltose. Maltodextrin + H2O <=> Maltose (R11262, EC 3.2.1.1). Catalysed by maltose alpha-D-glucosyltransferase / alpha-amylase: treS.
* Succinate <=> Succinyl-CoA. ATP + Succinate + CoA <=> ADP + Orthophosphate + Succinyl-CoA (R00405, EC 6.2.1.5). Catalysed by succinyl-CoA synthetase alpha subunit: sucD (HU725_015095); succinyl-CoA synthetase beta subunit: sucC (HU725_015100).
* Succinate <=> Fumarate. Quinone + Succinate <=> Hydroquinone + Fumarate (R02164, EC 1.3.5.1). Catalysed by succinate dehydrogenase flavoprotein subunit: sdhA (HU725_015125); succinate dehydrogenase cytochrome b subunit: sdhC (HU725_015135); succinate dehydrogenase membrane anchor subunit: sdhD (HU725_015130).
* L-Threonine <=> 2-Oxobutanoate. L-Threonine <=> 2-Oxobutanoate + Ammonia (R00996, EC 4.3.1.19). Catalysed by threonine dehydratase: ilvA; L-serine/L-threonine ammonia-lyase: HU725_009895.
* Penicillin <=> 6-Aminopenicillanate. Penicillin + H2O <=> Carboxylate + 6-Aminopenicillanate (R02170, EC 3.5.1.11). Catalysed by penicillin G amidase: HU725_021810.
* Fe-coproporphyrin III <=> Coproporphyrin III. Fe-coproporphyrin III + 2 H+ <=> Coproporphyrin III + Fe2+ (R11329, EC 4.99.1.9). Catalysed by protoporphyrin/coproporphyrin ferrochelatase: hemH.
* Aminofructose 6-phosphate <=> Iminoerythrose 4-phosphate. Aminofructose 6-phosphate + D-Ribose 5-phosphate <=> Iminoerythrose 4-phosphate + Sedoheptulose 7-phosphate (R06590, EC 2.2.1.1). Catalysed by transketolase: tkt.
* AMP <=> ADP. ATP + AMP <=> 2 ADP (R00127, EC 2.7.4.3). Catalysed by adenylate kinase: adk (HU725_017740).
* IMP <=> 1-(5'-Phosphoribosyl)-5-formamido-4-imidazolecarboxamide. IMP + H2O <=> 1-(5'-Phosphoribosyl)-5-formamido-4-imidazolecarboxamide (R01127, EC 3.5.4.10). Catalysed by phosphoribosylaminoimidazolecarboxamide formyltransferase / IMP cyclohydrolase: purH (HU725_020120).
* IMP <=> Xanthosine 5'-phosphate. IMP + NAD+ + H2O <=> Xanthosine 5'-phosphate + NADH + H+ (R01130, EC 1.1.1.205). Catalysed by IMP dehydrogenase: guaB (HU725_018070).
* Xanthosine 5'-phosphate <=> Xanthosine. Xanthosine 5'-phosphate + H2O <=> Xanthosine + Orthophosphate (R02719, EC 3.1.3.5). Catalysed by 5'/3'-nucleotidase: surE (HU725_017465).
* Xanthosine <=> Xanthine. Xanthosine + Orthophosphate <=> Xanthine + alpha-D-Ribose 1-phosphate (R02297, EC 2.4.2.1). Catalysed by purine/pyrimidine-nucleoside phosphorylase: HU725_015380.
* L-Asparagine <=> L-Aspartate. L-Asparagine + H2O <=> L-Aspartate + Ammonia (R00485, EC 3.5.1.38). Catalysed by glutamin-(asparagin-)ase: HU725_013390.
* Sulfate <=> Adenylyl sulfate. ATP + Sulfate <=> Diphosphate + Adenylyl sulfate (R00529, EC 2.7.7.4). Catalysed by bifunctional enzyme CysN/CysC: cysN (HU725_004165); sulfate adenylyltransferase subunit 2: cysD (HU725_004160).
* L-Asparagine <=> L-Aspartate. ATP + L-Aspartate + L-Glutamine + H2O <=> AMP + Diphosphate + L-Asparagine + L-Glutamate (R00578, EC 6.3.5.4). Catalysed by asparagine synthase (glutamine-hydrolysing): HU725_006140, asnB (HU725_015215).
* N-Acetylornithine <=> L-Ornithine. N-Acetylornithine + H2O <=> Acetate + L-Ornithine (R00669, EC 3.5.1.16). Catalysed by acetylornithine deacetylase: argE (HU725_012055), argE (HU725_021920).
* Ethanol <=> Acetaldehyde. Ethanol + NADP+ <=> Acetaldehyde + NADPH + H+ (R00746, EC 1.1.1.2). Catalysed by alcohol dehydrogenase (NADP+): calA (HU725_009245).
* Ethanol <=> Acetaldehyde. Ethanol + NAD+ <=> Acetaldehyde + NADH + H+ (R00754, EC 1.1.1.1). Catalysed by alcohol dehydrogenase: yiaY (HU725_010430).
* 5-Phosphoribosylamine <=> 5-Phospho-alpha-D-ribose 1-diphosphate. 5-Phosphoribosylamine + Diphosphate + L-Glutamate <=> L-Glutamine + 5-Phospho-alpha-D-ribose 1-diphosphate + H2O (R01072, EC 2.4.2.14). Catalysed by amidophosphoribosyltransferase: purF (HU725_007190).
* Butanoyl-CoA <=> Crotonoyl-CoA. Butanoyl-CoA + FAD <=> FADH2 + Crotonoyl-CoA (R01175, EC 1.3.8.1, 1.3.8.7). Catalysed by butyryl-CoA dehydrogenase: HU725_014830; acyl-CoA dehydrogenase: HU725_009285, HU725_012645.
* (S)-3-Hydroxybutanoyl-CoA <=> Acetoacetyl-CoA. (S)-3-Hydroxybutanoyl-CoA + NAD+ <=> Acetoacetyl-CoA + NADH + H+ (R01975, EC 1.1.1.35). Catalysed by 3-hydroxyacyl-CoA dehydrogenase / enoyl-CoA hydratase / 3-hydroxybutyryl-CoA epimerase / enoyl-CoA isomerase: fadB (HU725_007620).
* N-Acetylornithine <=> N-Acetyl-L-glutamate 5-semialdehyde. N-Acetylornithine + 2-Oxoglutarate <=> N-Acetyl-L-glutamate 5-semialdehyde + L-Glutamate (R02283, EC 2.6.1.11). Catalysed by acetylornithine/N-succinyldiaminopimelate aminotransferase: HU725_001860.
* Prunasin <=> Mandelonitrile. Prunasin + H2O <=> Mandelonitrile + D-Glucose (R02558, EC 3.2.1.21). Catalysed by beta-glucosidase: bglX.
* Prunasin <=> Amygdalin. Prunasin + D-Glucose <=> Amygdalin + H2O (R02985, EC 3.2.1.21). Catalysed by beta-glucosidase: bglX.
* (S)-3-Hydroxybutanoyl-CoA <=> Crotonoyl-CoA. (S)-3-Hydroxybutanoyl-CoA <=> Crotonoyl-CoA + H2O (R03026, EC 4.2.1.17). Catalysed by enoyl-CoA hydratase: HU725_014825; 3-hydroxyacyl-CoA dehydrogenase / enoyl-CoA hydratase / 3-hydroxybutyryl-CoA epimerase / enoyl-CoA isomerase: fadB.
* (S)-2-Methylbutanoyl-CoA <=> 2-Methylbut-2-enoyl-CoA. (S)-2-Methylbutanoyl-CoA + Acceptor <=> 2-Methylbut-2-enoyl-CoA + Reduced acceptor (R03172, EC 1.3.8.1, 1.3.8.7). Catalysed by butyryl-CoA dehydrogenase: HU725_014830; acyl-CoA dehydrogenase: HU725_009285, HU725_012645.
* 5-Phosphoribosylamine <=> 5'-Phosphoribosylglycinamide. ATP + 5-Phosphoribosylamine + Glycine <=> ADP + Orthophosphate + 5'-Phosphoribosylglycinamide (R04144, EC 6.3.4.13). Catalysed by phosphoribosylamine---glycine ligase: purD (HU725_020125).
* 5'-Phosphoribosylglycinamide <=> 5'-Phosphoribosyl-N-formylglycinamide. 10-Formyltetrahydrofolate + 5'-Phosphoribosylglycinamide <=> Tetrahydrofolate + 5'-Phosphoribosyl-N-formylglycinamide (R04325, EC 2.1.2.2). Catalysed by phosphoribosylglycinamide formyltransferase 1: purN (HU725_005720).
* 5'-Phosphoribosyl-N-formylglycinamide <=> 2-(Formamido)-N1-(5'-phosphoribosyl)acetamidine. ATP + 5'-Phosphoribosyl-N-formylglycinamide + L-Glutamine + H2O <=> ADP + Orthophosphate + 2-(Formamido)-N1-(5'-phosphoribosyl)acetamidine + L-Glutamate (R04463, EC 6.3.5.3). Catalysed by phosphoribosylformylglycinamidine synthase: purL (HU725_018020).
* 2-(Formamido)-N1-(5'-phosphoribosyl)acetamidine <=> Aminoimidazole ribotide. ATP + 2-(Formamido)-N1-(5'-phosphoribosyl)acetamidine <=> ADP + Orthophosphate + Aminoimidazole ribotide (R04208, EC 6.3.3.1). Catalysed by phosphoribosylformylglycinamidine cyclo-ligase: purM (HU725_005725).
* 5-Carboxyamino-1-(5-phospho-D-ribosyl)imidazole <=> 1-(5-Phospho-D-ribosyl)-5-amino-4-imidazolecarboxylate (R07405, EC 5.4.99.18). Catalysed by 5-(carboxyamino)imidazole ribonucleotide mutase: purE (HU725_022535).
* 1-(5'-Phosphoribosyl)-5-amino-4-(N-succinocarboxamide)-imidazole <=> 1-(5'-Phosphoribosyl)-5-amino-4-imidazolecarboxamide. 1-(5'-Phosphoribosyl)-5-amino-4-(N-succinocarboxamide)-imidazole <=> Fumarate + 1-(5'-Phosphoribosyl)-5-amino-4-imidazolecarboxamide (R04559, EC 4.3.2.2). Catalysed by adenylosuccinate lyase: purB (HU725_008650).
* 1-(5'-Phosphoribosyl)-5-amino-4-imidazolecarboxamide <=> 1-(5'-Phosphoribosyl)-5-formamido-4-imidazolecarboxamide. 10-Formyltetrahydrofolate + 1-(5'-Phosphoribosyl)-5-amino-4-imidazolecarboxamide <=> Tetrahydrofolate + 1-(5'-Phosphoribosyl)-5-formamido-4-imidazolecarboxamide (R04560, EC 2.1.2.3). Catalysed by phosphoribosylaminoimidazolecarboxamide formyltransferase / IMP cyclohydrolase: purH.
* 5'-Phosphoribosylglycinamide <=> 5'-Phosphoribosyl-N-formylglycinamide. Formate + ATP + 5'-Phosphoribosylglycinamide <=> ADP + Orthophosphate + 5'-Phosphoribosyl-N-formylglycinamide (R06974, EC 6.3.1.21). Catalysed by phosphoribosylglycinamide formyltransferase 2: purT (HU725_017970).
* (2S,3S)-3-Hydroxy-2-methylbutanoyl-CoA <=> 2-Methylacetoacetyl-CoA. (2S,3S)-3-Hydroxy-2-methylbutanoyl-CoA + NAD+ <=> 2-Methylacetoacetyl-CoA + NADH + H+ (R04203, EC 1.1.1.35). Catalysed by 3-hydroxyacyl-CoA dehydrogenase / enoyl-CoA hydratase / 3-hydroxybutyryl-CoA epimerase / enoyl-CoA isomerase: fadB.
* (2S,3S)-3-Hydroxy-2-methylbutanoyl-CoA <=> 2-Methylbut-2-enoyl-CoA. (2S,3S)-3-Hydroxy-2-methylbutanoyl-CoA <=> 2-Methylbut-2-enoyl-CoA + H2O (R04204, EC 4.2.1.17). Catalysed by enoyl-CoA hydratase: HU725_014825; 3-hydroxyacyl-CoA dehydrogenase / enoyl-CoA hydratase / 3-hydroxybutyryl-CoA epimerase / enoyl-CoA isomerase: fadB.
* 2-Octaprenyl-6-methoxy-1,4-benzoquinone <=> 2-Octaprenyl-3-methyl-6-methoxy-1,4-benzoquinone. 2-Octaprenyl-6-methoxy-1,4-benzoquinone + S-Adenosyl-L-methionine <=> 2-Octaprenyl-3-methyl-6-methoxy-1,4-benzoquinone + S-Adenosyl-L-homocysteine (R04990). Catalysed by demethylmenaquinone methyltransferase / 2-methoxy-6-polyprenyl-1,4-benzoquinol methylase: ubiE.
* 2-Octaprenyl-3-methyl-5-hydroxy-6-methoxy-1,4-benzoquinone <=> Ubiquinone-8. 2-Octaprenyl-3-methyl-5-hydroxy-6-methoxy-1,4-benzoquinone + S-Adenosyl-L-methionine <=> Ubiquinone-8 + S-Adenosyl-L-homocysteine (R05614, EC 2.1.1.64). Catalysed by 2-polyprenyl-6-hydroxyphenyl methylase / 3-demethylubiquinone-9 3-methyltransferase: ubiG.
* UDP-glucose <=> D-Glucose 1-phosphate. UTP + D-Glucose 1-phosphate <=> Diphosphate + UDP-glucose (R00289, EC 2.7.7.9). Catalysed by UTP--glucose-1-phosphate uridylyltransferase: galU (HU725_014020).
* Enzyme N6-(dihydrolipoyl)lysine + NAD+ <=> Enzyme N6-(lipoyl)lysine + NADH + H+ (R07618, EC 1.8.1.4). Catalysed by dihydrolipoyl dehydrogenase: lpdA.

Other genes on the map:
* glpE (HU725_001990): thiosulfate sulfurtransferase [K02439; EC 2.8.1.1]
* plsX (HU725_006960): phosphate acyltransferase [K03621; EC 2.3.1.274]
* aguB (HU725_003780): N-carbamoylputrescine amidase [K12251; EC 3.5.1.53]

Modules complete in this genome:
* Valine/isoleucine biosynthesis, pyruvate => valine / 2-oxobutanoate => isoleucine (M00019)
* Cysteine biosynthesis, serine => cysteine (M00021)
* Shikimate pathway, phosphoenolpyruvate + erythrose-4P => chorismate (M00022)
* Tryptophan biosynthesis, chorismate => tryptophan (M00023)
* Phenylalanine biosynthesis, chorismate => phenylpyruvate => phenylalanine (M00024)
* Riboflavin biosynthesis, plants and bacteria, GTP => riboflavin/FMN/FAD (M00125)
* Histidine biosynthesis, PRPP => histidine (M00026)
* Ubiquinone biosynthesis, prokaryotes, chorismate (+ polyprenyl-PP) => ubiquinol (M00117)
* Heme biosynthesis, plants and bacteria, glutamate => heme (M00121)
* Leucine biosynthesis, 2-oxoisovalerate => 2-oxoisocaproate (M00432)
* Siroheme biosynthesis, glutamyl-tRNA => siroheme (M00846)
* dTDP-L-Rha biosynthesis, Glc-1P => dTDP-L-Rha (M00793)

Related pathways:
* Glycolysis / Gluconeogenesis; Citrate cycle (TCA cycle); Pentose phosphate pathway; Ascorbate and aldarate metabolism; Mycolic acid biosynthesis; Ubiquinone and other terpenoid-quinone biosynthesis; Arginine biosynthesis; Purine metabolism; Alanine, aspartate and glutamate metabolism; Glycine, serine and threonine metabolism; Monobactam biosynthesis; Cysteine and methionine metabolism; Valine, leucine and isoleucine degradation; Valine, leucine and isoleucine biosynthesis; Lysine biosynthesis; Carbapenem biosynthesis; Histidine metabolism; Tryptophan metabolism; Phenylalanine, tyrosine and tryptophan biosynthesis; Novobiocin biosynthesis; Phosphonate and phosphinate metabolism; Cyanoamino acid metabolism; Starch and sucrose metabolism; Streptomycin biosynthesis; Polyketide sugar unit biosynthesis; Acarbose and validamycin biosynthesis; Glycerophospholipid metabolism; alpha-Linolenic acid metabolism; Glyoxylate and dicarboxylate metabolism; Butanoate metabolism; Riboflavin metabolism; Pantothenate and CoA biosynthesis; Porphyrin metabolism; Terpenoid backbone biosynthesis; Carotenoid biosynthesis; Biosynthesis of various other secondary metabolites; Biosynthesis of various plant secondary metabolites; Biosynthesis of siderophore group nonribosomal peptides
